One subsystem of 76857.9 (emmamglass/PATHGENN), a genome-scale metabolic model of Fusobacterium polymorphum: 4 reactions and 2 genes.
The model file names no subsystems; reactions are grouped by the subsystem or pathway that their identifiers have in BiGG, VMH, KEGG or MetaCyc, so a group may be only a fragment of its pathway.
Identifiers like rer:RER_54220 are KEGG genes, often of other species, which seem to stand in for this genome's matching genes.

1. 4-Methylmuconolactone lyase (decyclizing), EC 5.5.1.1, 5.5.1.7
   4-Methylmuconolactone => H+ + 3-Methyl-cis,cis-muconate  (cytosol)
   Genes: rer:RER_54220

2. muconate cycloisomerase, EC 5.5.1.1
   3-Methyl-cis,cis-muconate + H+ <=> 3-Methylmuconolactone  (cytosol)
   Genes: rer:RER_54220

3. Dienelactone Hydrolase, EC 3.1.1.45
   2-Chloro-5-methyl-cis-dienelactone + H2O <=> 2-Chloro-5-methylmaleylacetate + H+  (cytosol)
   Genes: llu:AKJ09_01258

4. Dienelactone Hydrolase, EC 3.1.1.45
   3-Chloro-2-methylmaleylacetate + H+ => 3-Chloro-2-methyldienelactone + H2O  (cytosol)
   Genes: llu:AKJ09_01258

Subsystem: Toluene degradation